Glycine, serine, alanine, and threonine metabolism in Citrobacter freundii UCI 31
Subsystem of AGORA 1.03 Citrobacter freundii UCI 31, a genome-scale metabolic model of Citrobacter freundii UCI 31. It holds 19 reactions and 32 genes.

1. aspartate kinase, irreversible (ASPKi)
   L-aspartate(1-) + ATP => 4-Phospho-L-aspartate + ADP  (cytosol)
   Genes: (g.212102.CDS.280 or g.212102.CDS.2945 or g.212102.CDS.664 or g.212102.CDS.4996) or g.212102.CDS.4278

2. aspartate-semialdehyde dehydrogenase (ASAD), EC 1.2.1.11
   L-Aspartate 4-semialdehyde + Nicotinamide adenine dinucleotide phosphate + hydrogenphosphate <=> 4-Phospho-L-aspartate + proton + Nicotinamide adenine dinucleotide phosphate - reduced  (cytosol)
   Genes: (g.212102.CDS.4252 or g.212102.CDS.2540) or (g.212102.CDS.4252 or g.212102.CDS.2540)

3. choline dehydrogenase (CHOLD), EC 1.1.1, 1.1.1.1
   Choline + Nicotinamide adenine dinucleotide => betaine aldehyde + proton + Nicotinamide adenine dinucleotide - reduced  (cytosol)
   Genes: g.212102.CDS.4887 or g.212102.CDS.2797 or g.212102.CDS.4314 or g.212102.CDS.2307 or g.212102.CDS.949 or g.212102.CDS.3459

4. homoserine dehydrogenase (NADH) (HSDx)
   L-homoserine + Nicotinamide adenine dinucleotide <=> L-Aspartate 4-semialdehyde + proton + Nicotinamide adenine dinucleotide - reduced  (cytosol)
   Genes: (g.212102.CDS.280 or g.212102.CDS.4996) or (g.212102.CDS.280 or g.212102.CDS.4996)

5. homoserine dehydrogenase (NADPH) (HSDy), EC 1.1.1.3
   L-homoserine + Nicotinamide adenine dinucleotide phosphate <=> L-Aspartate 4-semialdehyde + proton + Nicotinamide adenine dinucleotide phosphate - reduced  (cytosol)
   Genes: (g.212102.CDS.4996 or g.212102.CDS.280) or (g.212102.CDS.4996 or g.212102.CDS.280)

6. homoserine kinase (HSK), EC 2.7.1.39
   ATP + L-homoserine => ADP + proton + O-phosphonato-L-homoserine(2-)  (cytosol)
   Genes: g.212102.CDS.677

7. Threonine Synthase (THRS), EC 4.2.3.1
   Water + O-phosphonato-L-homoserine(2-) => hydrogenphosphate + L-threonine  (cytosol)
   Genes: g.212102.CDS.645

8. Threonine aldolase (THRAi)
   L-threonine => acetaldehyde + Glycine  (cytosol)
   Genes: g.212102.CDS.2535

9. glycine-cleavage complex (GCCa), EC 1.4.4.2
   Glycine + proton + Lipoylprotein => S-Aminomethyldihydrolipoylprotein + carbon dioxide  (cytosol)
   Genes: g.212102.CDS.3100

10. glycine cleavage complex (GCCb), EC 2.1.2.10
   S-Aminomethyldihydrolipoylprotein + 5,6,7,8-Tetrahydrofolate => Dihydrolipolprotein + 5,10-Methylenetetrahydrofolate + Ammonium  (cytosol)
   Genes: (g.212102.CDS.3079 and g.212102.CDS.3486) or g.212102.CDS.2565

11. glycine-cleavage complex (GCCc), EC 1.8.1.4
   Dihydrolipolprotein + Nicotinamide adenine dinucleotide => proton + Lipoylprotein + Nicotinamide adenine dinucleotide - reduced  (cytosol)
   Genes: g.212102.CDS.344 or (g.212102.CDS.3486 and g.212102.CDS.3100) or (g.212102.CDS.3486 and unknown genes

12. Glycine Hydroxymethyltransferase, Reversible (GHMT2r), EC 2.1.2.1
   L-serine + 5,6,7,8-Tetrahydrofolate <=> Glycine + Water + 5,10-Methylenetetrahydrofolate  (cytosol)
   Genes: g.212102.CDS.3431

13. glycine C-acetyltransferase (GLYAT), EC 2.3.1.29, 2.3.1.37
   Acetyl-CoA + Glycine <=> L-2-amino-3-oxobutanoic acid + Coenzyme A  (cytosol)
   Genes: g.212102.CDS.4950

14. L-threonine dehydrogenase (THRD), EC 1.1.1.103
   Nicotinamide adenine dinucleotide + L-threonine => L-2-amino-3-oxobutanoic acid + proton + Nicotinamide adenine dinucleotide - reduced  (cytosol)
   Genes: g.212102.CDS.4078 or g.212102.CDS.4078

15. L-Threonine Deaminase (THRD_L), EC 4.3.1.19
   L-threonine => 2-Oxobutanoate + Ammonium  (cytosol)
   Genes: (g.212102.CDS.1493 or g.212102.CDS.3490) or g.212102.CDS.4784 or g.212102.CDS.3015

16. 3-Phospho-D-glycerateNAD+ 2-oxidoreductase (PGCDr)
   3-Phospho-D-glycerate + Nicotinamide adenine dinucleotide <=> 3-phosphonatooxypyruvate(3-) + proton + Nicotinamide adenine dinucleotide - reduced  (cytosol)
   Genes: g.212102.CDS.3752

17. Phosphoserine Transaminase (PSERT), EC 2.6.1.52
   3-phosphonatooxypyruvate(3-) + L-glutamate(1-) => 2-Oxoglutarate + O-Phospho-L-serine  (cytosol)
   Genes: g.212102.CDS.1901

18. Phosphoserine Phosphatase (L-Serine) (PSP_L), EC 3.1.3.3
   Water + O-Phospho-L-serine => hydrogenphosphate + L-serine  (cytosol)
   Genes: g.212102.CDS.732

19. d_Serine deaminase (SERD_D), EC 4.3.1.18
   D-serine => Ammonium + pyruvate  (cytosol)
   Genes: g.212102.CDS.4027